Unassigned in Campylobacter coli 84 2
Subsystem of AGORA2 Campylobacter coli 84 2, a genome-scale metabolic model of Campylobacter coli 84 2, version 2.01. It holds 5 reactions and 4 genes.

reaction | equation | compartment | EC | gene rule | PMID
Propanoate:CoA ligase (AMP-forming) irreversible | ATP + H+ + Propionate => Propinol adenylate + Diphosphate | cytosol | - | WP_002795122.1 or CCO12_RS03020 or CCO12_RS04495 | -
Propinol Adenylate:Coa Ligase (AMP-Forming) Ec:6.2.1.17 Ec:6.2.1.1 | Propinol adenylate + CoA <=> AMP + H+ + Propanoyl-CoA | cytosol | 6.2.1.17 | CCO12_RS04495 or CCO12_RS03020 or WP_002795122.1 | -
ATP:(R)-Glycerate 3-Phosphotransferase Ec:2.7.1.31 | ATP + D-glycerate => 3-Phospho-D-glycerate + ADP + H+ | cytosol | 2.7.1.31 | - | -
Isocitrate:NADP+ Oxidoreductase (Decarboxylating) Ec:1.1.1.42 | Isocitrate + NADP+ <=> oxalatosuccinate(3-) + H+ + NADPH | cytosol | 1.1.1.42 | CCO12_RS07590 | -
Oxalosuccinate:NADP+ Oxidoreductase (Decarboxylating) Ec:1.1.1.42 | oxalatosuccinate(3-) + H+ => 2-Oxoglutarate + CO2 | cytosol | 1.1.1.42 | CCO12_RS07590 | -